combined_model_with_databases_subs (diCenzo-Lab/011_2023_Soybean_FBA): genome-scale metabolic model of an organism or community that the file does not name
File combined_model_with_databases_subs.mat in the GitHub repository diCenzo-Lab/011_2023_Soybean_FBA.
combined_model_with_databases_subs.mat

The model has 2280 reactions, 1911 metabolites and 5338 genes. Metabolites by compartment: cytosol 966, compartment p 543, mitochondrion 194, compartment x 124, extracellular space 84.

Subsystems (reactions, genes):
- Reactions with no subsystem: 1392, 2152
- Purine metabolism rn01100 Metabolic pathways rn01110 Biosynthesis of secondary metabolites MODULE M00048 De novo purine biosynthesis, PRPP + glutamine => IMP: 21, 35
- Histidine metabolism rn01100 Metabolic pathways rn01110 Biosynthesis of secondary metabolites rn01230 Biosynthesis of amino acids MODULE M00026 Histidine biosynthesis, PRPP => histidine: 16, 40
- Phenylalanine, tyrosine and tryptophan biosynthesis rn01100 Metabolic pathways rn01110 Biosynthesis of secondary metabolites rn01230 Biosynthesis of amino acids MODULE M00022 Shikimate pathway, phosphoenolpyruvate + erythrose-4P => chorismate: 14, 42
- Glycolysis / Gluconeogenesis rn00710 Carbon fixation in photosynthetic organisms rn01100 Metabolic pathways rn01110 Biosynthesis of secondary metabolites rn01120 Microbial metabolism in diverse environments rn01200 Carbon metabolism rn01230 Biosynthesis of amino acids MODULE M00001 Glycolysis (Embden-Meyerhof pathway), glucose => pyruvate M00002 Glycolysis, core module involving three-carbon compounds M00003 Gluconeogenesis, oxaloacetate => fructose-6P M00165 Reductive pentose phosphate cycle (Calvin cycle) M00166 Reductive pentose phosphate cycle, ribulose-5P => glyceraldehyde-3P M00308 Semi-phosphorylative Entner-Doudoroff pathway, gluconate => glycerate-3P M00552 D-galactonate degradation, De Ley-Doudoroff pathway, D-galactonate => glycerate-3P: 13, 48
- Exchange and demand reactions: 13, 0
- Cysteine and methionine metabolism rn01100 Metabolic pathways MODULE M00034 Methionine salvage pathway: 12, 46
- Citrate cycle (TCA cycle) rn00620 Pyruvate metabolism rn00630 Glyoxylate and dicarboxylate metabolism rn00680 Methane metabolism rn00710 Carbon fixation in photosynthetic organisms rn00720 Carbon fixation pathways in prokaryotes rn01100 Metabolic pathways rn01110 Biosynthesis of secondary metabolites rn01120 Microbial metabolism in diverse environments rn01200 Carbon metabolism MODULE M00009 Citrate cycle (TCA cycle, Krebs cycle) M00011 Citrate cycle, second carbon oxidation, 2-oxoglutarate => oxaloacetate M00012 Glyoxylate cycle M00168 CAM (Crassulacean acid metabolism), dark M00171 C4-dicarboxylic acid cycle, NAD - malic enzyme type M00173 Reductive citrate cycle (Arnon-Buchanan cycle) M00346 Formaldehyde assimilation, serine pathway M00374 Dicarboxylate-hydroxybutyrate cycle M00620 Incomplete reductive citrate cycle, acetyl-CoA => oxoglutarate M00740 Methylaspartate cycle: 11, 27
- Purine metabolism rn01100 Metabolic pathways rn01120 Microbial metabolism in diverse environments MODULE M00546 Purine degradation, xanthine => urea: 11, 29
- Pyrimidine metabolism rn01100 Metabolic pathways rn01232 Nucleotide metabolism rn01240 Biosynthesis of cofactors MODULE M00052 Pyrimidine ribonucleotide biosynthesis, UMP => UDP/UTP,CDP/CTP: 11, 20
- Purine metabolism rn01100 Metabolic pathways rn01232 Nucleotide metabolism MODULE M00050 Guanine ribonucleotide biosynthesis, IMP => GDP,GTP: 11, 20
- Ascorbate and aldarate metabolism rn01100 Metabolic pathways: 10, 140
- Terpenoid backbone biosynthesis rn01100 Metabolic pathways rn01110 Biosynthesis of secondary metabolites MODULE M00096 C5 isoprenoid biosynthesis, non-mevalonate pathway: 10, 26
- Purine metabolism rn01100 Metabolic pathways rn01110 Biosynthesis of secondary metabolites rn01232 Nucleotide metabolism rn01240 Biosynthesis of cofactors MODULE M00049 Adenine ribonucleotide biosynthesis, IMP => ADP,ATP: 10, 42
- Arginine biosynthesis rn00250 Alanine, aspartate and glutamate metabolism rn00710 Carbon fixation in photosynthetic organisms rn01100 Metabolic pathways rn01110 Biosynthesis of secondary metabolites rn01120 Microbial metabolism in diverse environments rn01200 Carbon metabolism rn01210 2-Oxocarboxylic acid metabolism rn01230 Biosynthesis of amino acids MODULE M00170 C4-dicarboxylic acid cycle, phosphoenolpyruvate carboxykinase type M00171 C4-dicarboxylic acid cycle, NAD - malic enzyme type: 10, 33
- Phenylpropanoid biosynthesis rn01100 Metabolic pathways rn01110 Biosynthesis of secondary metabolites MODULE M00039 Monolignol biosynthesis, phenylalanine/tyrosine => monolignol: 10, 2
- Purine metabolism rn01100 Metabolic pathways rn01232 Nucleotide metabolism: 9, 47
- Porphyrin metabolism rn01100 Metabolic pathways rn01110 Biosynthesis of secondary metabolites rn01120 Microbial metabolism in diverse environments rn01240 Biosynthesis of cofactors MODULE M00121 Heme biosynthesis, plants and bacteria, glutamate => heme M00846 Siroheme biosynthesis, glutamyl-tRNA => siroheme M00868 Heme biosynthesis, animals and fungi, glycine => heme M00926 Heme biosynthesis, bacteria, glutamyl-tRNA => coproporphyrin III => heme: 9, 19
- Glycolysis / Gluconeogenesis rn00620 Pyruvate metabolism rn01100 Metabolic pathways rn01110 Biosynthesis of secondary metabolites rn01120 Microbial metabolism in diverse environments: 9, 20
- Citrate cycle (TCA cycle) rn00630 Glyoxylate and dicarboxylate metabolism rn00720 Carbon fixation pathways in prokaryotes rn01100 Metabolic pathways rn01110 Biosynthesis of secondary metabolites rn01120 Microbial metabolism in diverse environments rn01210 2-Oxocarboxylic acid metabolism MODULE M00009 Citrate cycle (TCA cycle, Krebs cycle) M00010 Citrate cycle, first carbon oxidation, oxaloacetate => 2-oxoglutarate M00012 Glyoxylate cycle M00173 Reductive citrate cycle (Arnon-Buchanan cycle) M00740 Methylaspartate cycle: 8, 31
- Riboflavin metabolism rn01100 Metabolic pathways rn01110 Biosynthesis of secondary metabolites rn01240 Biosynthesis of cofactors MODULE M00125 Riboflavin biosynthesis, plants and bacteria, GTP => riboflavin/FMN/FAD M00911 Riboflavin biosynthesis, fungi, GTP => riboflavin/FMN/FAD: 8, 18
- Arginine biosynthesis rn00250 Alanine, aspartate and glutamate metabolism rn00630 Glyoxylate and dicarboxylate metabolism rn00910 Nitrogen metabolism rn01100 Metabolic pathways rn01120 Microbial metabolism in diverse environments rn01230 Biosynthesis of amino acids: 8, 29
- Fatty acid degradation rn00280 Valine, leucine and isoleucine degradation rn00310 Lysine degradation rn00362 Benzoate degradation rn00380 Tryptophan metabolism rn00620 Pyruvate metabolism rn00630 Glyoxylate and dicarboxylate metabolism rn00650 Butanoate metabolism rn00720 Carbon fixation pathways in prokaryotes rn00900 Terpenoid backbone biosynthesis rn01100 Metabolic pathways rn01110 Biosynthesis of secondary metabolites rn01120 Microbial metabolism in diverse environments rn01200 Carbon metabolism rn01212 Fatty acid metabolism MODULE M00087 beta-Oxidation M00088 Ketone body biosynthesis, acetyl-CoA => acetoacetate/3-hydroxybutyrate/acetone M00095 C5 isoprenoid biosynthesis, mevalonate pathway M00373 Ethylmalonyl pathway M00374 Dicarboxylate-hydroxybutyrate cycle M00375 Hydroxypropionate-hydroxybutylate cycle M00849 C5 isoprenoid biosynthesis, mevalonate pathway, archaea M00957 Lysine degradation, bacteria, L-lysine => glutarate => succinate/acetyl-CoA: 7, 10
- Alanine, aspartate and glutamate metabolism rn01100 Metabolic pathways: 7, 31
- Glycolysis / Gluconeogenesis rn00620 Pyruvate metabolism rn01100 Metabolic pathways rn01110 Biosynthesis of secondary metabolites rn01120 Microbial metabolism in diverse environments rn01200 Carbon metabolism rn01230 Biosynthesis of amino acids MODULE M00001 Glycolysis (Embden-Meyerhof pathway), glucose => pyruvate M00002 Glycolysis, core module involving three-carbon compounds: 7, 64
- Pentose phosphate pathway rn00040 Pentose and glucuronate interconversions rn00710 Carbon fixation in photosynthetic organisms rn01100 Metabolic pathways rn01110 Biosynthesis of secondary metabolites rn01120 Microbial metabolism in diverse environments rn01200 Carbon metabolism rn01230 Biosynthesis of amino acids MODULE M00004 Pentose phosphate pathway (Pentose phosphate cycle) M00007 Pentose phosphate pathway, non-oxidative phase, fructose 6P => ribose 5P: 7, 10
- Amino sugar and nucleotide sugar metabolism rn01100 Metabolic pathways rn01250 Biosynthesis of nucleotide sugars: 7, 78
- Citrate cycle (TCA cycle) rn00620 Pyruvate metabolism rn00720 Carbon fixation pathways in prokaryotes rn01100 Metabolic pathways rn01110 Biosynthesis of secondary metabolites rn01120 Microbial metabolism in diverse environments rn01200 Carbon metabolism MODULE M00009 Citrate cycle (TCA cycle, Krebs cycle) M00011 Citrate cycle, second carbon oxidation, 2-oxoglutarate => oxaloacetate M00173 Reductive citrate cycle (Arnon-Buchanan cycle) M00374 Dicarboxylate-hydroxybutyrate cycle M00376 3-Hydroxypropionate bi-cycle M00620 Incomplete reductive citrate cycle, acetyl-CoA => oxoglutarate: 6, 11
- Ascorbate and aldarate metabolism rn00480 Glutathione metabolism rn01100 Metabolic pathways: 6, 32
- Phenylpropanoid biosynthesis rn00941 Flavonoid biosynthesis rn00945 Stilbenoid, diarylheptanoid and gingerol biosynthesis rn01100 Metabolic pathways rn01110 Biosynthesis of secondary metabolites MODULE M00039 Monolignol biosynthesis, phenylalanine/tyrosine => monolignol: 6, 122
- Fructose and mannose metabolism rn00520 Amino sugar and nucleotide sugar metabolism rn00541 O-Antigen nucleotide sugar biosynthesis rn01100 Metabolic pathways rn01110 Biosynthesis of secondary metabolites rn01240 Biosynthesis of cofactors rn01250 Biosynthesis of nucleotide sugars MODULE M00114 Ascorbate biosynthesis, plants, fructose-6P => ascorbate: 6, 36
- Pentose phosphate pathway rn01100 Metabolic pathways rn01110 Biosynthesis of secondary metabolites rn01120 Microbial metabolism in diverse environments rn01200 Carbon metabolism rn01230 Biosynthesis of amino acids MODULE M00004 Pentose phosphate pathway (Pentose phosphate cycle) M00007 Pentose phosphate pathway, non-oxidative phase, fructose 6P => ribose 5P: 6, 30
- Valine, leucine and isoleucine biosynthesis rn01100 Metabolic pathways rn01110 Biosynthesis of secondary metabolites rn01210 2-Oxocarboxylic acid metabolism MODULE M00432 Leucine biosynthesis, 2-oxoisovalerate => 2-oxoisocaproate: 6, 20
- Glycolysis / Gluconeogenesis rn00030 Pentose phosphate pathway rn00051 Fructose and mannose metabolism rn01100 Metabolic pathways rn01110 Biosynthesis of secondary metabolites rn01120 Microbial metabolism in diverse environments rn01200 Carbon metabolism rn01230 Biosynthesis of amino acids MODULE M00001 Glycolysis (Embden-Meyerhof pathway), glucose => pyruvate M00345 Formaldehyde assimilation, ribulose monophosphate pathway: 6, 47
- Cysteine and methionine metabolism rn00920 Sulfur metabolism rn01100 Metabolic pathways rn01110 Biosynthesis of secondary metabolites rn01120 Microbial metabolism in diverse environments rn01200 Carbon metabolism rn01230 Biosynthesis of amino acids MODULE M00021 Cysteine biosynthesis, serine => cysteine: 6, 38
- Purine metabolism rn00250 Alanine, aspartate and glutamate metabolism rn01100 Metabolic pathways rn01232 Nucleotide metabolism rn01240 Biosynthesis of cofactors MODULE M00049 Adenine ribonucleotide biosynthesis, IMP => ADP,ATP: 6, 14
- Arginine and proline metabolism rn01100 Metabolic pathways: 6, 14
- Arginine biosynthesis rn00250 Alanine, aspartate and glutamate metabolism rn00710 Carbon fixation in photosynthetic organisms rn01100 Metabolic pathways rn01120 Microbial metabolism in diverse environments rn01200 Carbon metabolism rn01210 2-Oxocarboxylic acid metabolism rn01230 Biosynthesis of amino acids MODULE M00171 C4-dicarboxylic acid cycle, NAD - malic enzyme type: 6, 13
- Purine metabolism rn01100 Metabolic pathways rn01120 Microbial metabolism in diverse environments: 6, 10
- Pyrimidine metabolism rn01100 Metabolic pathways rn01240 Biosynthesis of cofactors MODULE M00051 De novo pyrimidine biosynthesis, glutamine (+ PRPP) => UMP: 6, 18
- Pyrimidine metabolism rn01100 Metabolic pathways rn01232 Nucleotide metabolism MODULE M00938 Pyrimidine deoxyribonucleotide biosynthesis, UDP => dTTP: 6, 10
- Glycolysis / Gluconeogenesis rn00030 Pentose phosphate pathway rn00051 Fructose and mannose metabolism rn01100 Metabolic pathways rn01110 Biosynthesis of secondary metabolites rn01120 Microbial metabolism in diverse environments rn01200 Carbon metabolism rn01230 Biosynthesis of amino acids MODULE M00001 Glycolysis (Embden-Meyerhof pathway), glucose => pyruvate M00003 Gluconeogenesis, oxaloacetate => fructose-6P M00345 Formaldehyde assimilation, ribulose monophosphate pathway: 6, 32
- Terpenoid backbone biosynthesis rn01100 Metabolic pathways rn01110 Biosynthesis of secondary metabolites MODULE M00364 C10-C20 isoprenoid biosynthesis, bacteria M00365 C10-C20 isoprenoid biosynthesis, archaea M00366 C10-C20 isoprenoid biosynthesis, plants M00367 C10-C20 isoprenoid biosynthesis, non-plant eukaryotes M00921 Cyclooctatin biosynthesis, dimethylallyl-PP + isopentenyl-PP => cyclooctatin: 6, 38
- Glutathione metabolism rn01100 Metabolic pathways: 6, 14
- Phenylalanine, tyrosine and tryptophan biosynthesis rn01100 Metabolic pathways rn01110 Biosynthesis of secondary metabolites rn01230 Biosynthesis of amino acids MODULE M00023 Tryptophan biosynthesis, chorismate => tryptophan: 6, 12
- Terpenoid backbone biosynthesis rn01100 Metabolic pathways rn01110 Biosynthesis of secondary metabolites MODULE M00095 C5 isoprenoid biosynthesis, mevalonate pathway M00096 C5 isoprenoid biosynthesis, non-mevalonate pathway M00364 C10-C20 isoprenoid biosynthesis, bacteria M00365 C10-C20 isoprenoid biosynthesis, archaea M00366 C10-C20 isoprenoid biosynthesis, plants M00367 C10-C20 isoprenoid biosynthesis, non-plant eukaryotes M00849 C5 isoprenoid biosynthesis, mevalonate pathway, archaea: 6, 6
- Pantothenate and CoA biosynthesis rn01100 Metabolic pathways rn01240 Biosynthesis of cofactors MODULE M00120 Coenzyme A biosynthesis, pantothenate => CoA M00914 Coenzyme A biosynthesis, archaea, 2-oxoisovalerate => 4-phosphopantoate => CoA: 6, 26
- Glycine, serine and threonine metabolism rn00270 Cysteine and methionine metabolism rn00680 Methane metabolism rn01100 Metabolic pathways rn01110 Biosynthesis of secondary metabolites rn01120 Microbial metabolism in diverse environments rn01200 Carbon metabolism rn01230 Biosynthesis of amino acids MODULE M00020 Serine biosynthesis, glycerate-3P => serine: 6, 20
- Porphyrin metabolism rn01100 Metabolic pathways rn01110 Biosynthesis of secondary metabolites rn01240 Biosynthesis of cofactors MODULE M00121 Heme biosynthesis, plants and bacteria, glutamate => heme M00868 Heme biosynthesis, animals and fungi, glycine => heme: 6, 12
- Ascorbate and aldarate metabolism rn01100 Metabolic pathways rn01110 Biosynthesis of secondary metabolites rn01240 Biosynthesis of cofactors MODULE M00114 Ascorbate biosynthesis, plants, fructose-6P => ascorbate: 6, 22
- Cysteine and methionine metabolism rn00920 Sulfur metabolism rn00998 Biosynthesis of various antibiotics rn01100 Metabolic pathways rn01110 Biosynthesis of secondary metabolites rn01120 Microbial metabolism in diverse environments rn01200 Carbon metabolism rn01230 Biosynthesis of amino acids MODULE M00021 Cysteine biosynthesis, serine => cysteine M00785 Cycloserine biosynthesis, arginine/serine => cycloserine: 6, 24
- Glycolysis / Gluconeogenesis rn00051 Fructose and mannose metabolism rn00562 Inositol phosphate metabolism rn00710 Carbon fixation in photosynthetic organisms rn01100 Metabolic pathways rn01110 Biosynthesis of secondary metabolites rn01120 Microbial metabolism in diverse environments rn01200 Carbon metabolism rn01230 Biosynthesis of amino acids MODULE M00001 Glycolysis (Embden-Meyerhof pathway), glucose => pyruvate M00002 Glycolysis, core module involving three-carbon compounds M00003 Gluconeogenesis, oxaloacetate => fructose-6P: 6, 13
- Glycolysis / Gluconeogenesis rn00680 Methane metabolism rn01100 Metabolic pathways rn01110 Biosynthesis of secondary metabolites rn01120 Microbial metabolism in diverse environments rn01200 Carbon metabolism rn01230 Biosynthesis of amino acids MODULE M00001 Glycolysis (Embden-Meyerhof pathway), glucose => pyruvate M00002 Glycolysis, core module involving three-carbon compounds M00003 Gluconeogenesis, oxaloacetate => fructose-6P M00346 Formaldehyde assimilation, serine pathway: 5, 27
- Vitamin B6 metabolism rn01100 Metabolic pathways rn01240 Biosynthesis of cofactors: 5, 42
- Pentose phosphate pathway rn01100 Metabolic pathways rn01110 Biosynthesis of secondary metabolites rn01120 Microbial metabolism in diverse environments rn01200 Carbon metabolism MODULE M00004 Pentose phosphate pathway (Pentose phosphate cycle) M00006 Pentose phosphate pathway, oxidative phase, glucose 6P => ribulose 5P M00008 Entner-Doudoroff pathway, glucose-6P => glyceraldehyde-3P + pyruvate: 5, 13
- Citrate cycle (TCA cycle) rn00630 Glyoxylate and dicarboxylate metabolism rn01100 Metabolic pathways rn01110 Biosynthesis of secondary metabolites rn01120 Microbial metabolism in diverse environments rn01200 Carbon metabolism rn01210 2-Oxocarboxylic acid metabolism rn01230 Biosynthesis of amino acids MODULE M00009 Citrate cycle (TCA cycle, Krebs cycle) M00010 Citrate cycle, first carbon oxidation, oxaloacetate => 2-oxoglutarate M00012 Glyoxylate cycle M00740 Methylaspartate cycle: 5, 14
- Purine metabolism rn01100 Metabolic pathways rn01232 Nucleotide metabolism MODULE M00053 Deoxyribonucleotide biosynthesis, ADP/GDP/CDP/UDP => dATP/dGTP/dCTP/dUTP: 5, 5
- Pyrimidine metabolism rn01100 Metabolic pathways rn01232 Nucleotide metabolism: 5, 17
- Pyruvate metabolism rn00710 Carbon fixation in photosynthetic organisms rn01100 Metabolic pathways rn01120 Microbial metabolism in diverse environments rn01200 Carbon metabolism MODULE M00169 CAM (Crassulacean acid metabolism), light M00172 C4-dicarboxylic acid cycle, NADP - malic enzyme type: 5, 29
- Cysteine and methionine metabolism rn01100 Metabolic pathways: 5, 15
- Starch and sucrose metabolism rn00521 Streptomycin biosynthesis rn01100 Metabolic pathways rn01110 Biosynthesis of secondary metabolites MODULE M00855 Glycogen degradation, glycogen => glucose-6P: 5, 5
- Vitamin B6 metabolism rn01100 Metabolic pathways rn01240 Biosynthesis of cofactors MODULE M00124 Pyridoxal-P biosynthesis, erythrose-4P => pyridoxal-P: 5, 7
- Purine metabolism rn00261 Monobactam biosynthesis rn00920 Sulfur metabolism rn01100 Metabolic pathways rn01110 Biosynthesis of secondary metabolites rn01120 Microbial metabolism in diverse environments MODULE M00176 Assimilatory sulfate reduction, sulfate => H2S M00596 Dissimilatory sulfate reduction, sulfate => H2S: 5, 10
- Fructose and mannose metabolism rn00520 Amino sugar and nucleotide sugar metabolism rn00541 O-Antigen nucleotide sugar biosynthesis rn01100 Metabolic pathways rn01250 Biosynthesis of nucleotide sugars: 4, 8
- Terpenoid backbone biosynthesis rn01100 Metabolic pathways rn01110 Biosynthesis of secondary metabolites MODULE M00095 C5 isoprenoid biosynthesis, mevalonate pathway M00849 C5 isoprenoid biosynthesis, mevalonate pathway, archaea: 4, 20
- Lysine degradation rn01100 Metabolic pathways rn01110 Biosynthesis of secondary metabolites MODULE M00032 Lysine degradation, lysine => saccharopine => acetoacetyl-CoA: 4, 4
- Nicotinate and nicotinamide metabolism rn01100 Metabolic pathways: 4, 90
- Glycolysis / Gluconeogenesis rn00260 Glycine, serine and threonine metabolism rn00680 Methane metabolism rn01100 Metabolic pathways rn01110 Biosynthesis of secondary metabolites rn01120 Microbial metabolism in diverse environments rn01200 Carbon metabolism rn01230 Biosynthesis of amino acids MODULE M00001 Glycolysis (Embden-Meyerhof pathway), glucose => pyruvate M00002 Glycolysis, core module involving three-carbon compounds M00003 Gluconeogenesis, oxaloacetate => fructose-6P: 4, 16
- Phenylpropanoid biosynthesis rn01100 Metabolic pathways rn01110 Biosynthesis of secondary metabolites: 4, 46
- Glycolysis / Gluconeogenesis rn00630 Glyoxylate and dicarboxylate metabolism rn00680 Methane metabolism rn00720 Carbon fixation pathways in prokaryotes rn01100 Metabolic pathways rn01110 Biosynthesis of secondary metabolites rn01120 Microbial metabolism in diverse environments rn01200 Carbon metabolism MODULE M00357 Methanogenesis, acetate => methane: 4, 29
- Valine, leucine and isoleucine biosynthesis rn01100 Metabolic pathways rn01110 Biosynthesis of secondary metabolites rn01210 2-Oxocarboxylic acid metabolism rn01230 Biosynthesis of amino acids MODULE M00019 Valine/isoleucine biosynthesis, pyruvate => valine / 2-oxobutanoate => isoleucine M00570 Isoleucine biosynthesis, threonine => 2-oxobutanoate => isoleucine: 4, 0
- Arginine biosynthesis rn01100 Metabolic pathways rn01110 Biosynthesis of secondary metabolites rn01210 2-Oxocarboxylic acid metabolism rn01230 Biosynthesis of amino acids MODULE M00028 Ornithine biosynthesis, glutamate => ornithine M00845 Arginine biosynthesis, glutamate => acetylcitrulline => arginine: 4, 16
- Arginine and proline metabolism rn00410 beta-Alanine metabolism rn01100 Metabolic pathways: 4, 50
- Pyrimidine metabolism rn00250 Alanine, aspartate and glutamate metabolism rn01100 Metabolic pathways rn01240 Biosynthesis of cofactors MODULE M00051 De novo pyrimidine biosynthesis, glutamine (+ PRPP) => UMP: 4, 28
- Valine, leucine and isoleucine degradation rn00290 Valine, leucine and isoleucine biosynthesis rn00770 Pantothenate and CoA biosynthesis rn00966 Glucosinolate biosynthesis rn01100 Metabolic pathways rn01110 Biosynthesis of secondary metabolites rn01210 2-Oxocarboxylic acid metabolism rn01230 Biosynthesis of amino acids rn01240 Biosynthesis of cofactors MODULE M00019 Valine/isoleucine biosynthesis, pyruvate => valine / 2-oxobutanoate => isoleucine M00119 Pantothenate biosynthesis, valine/L-aspartate => pantothenate: 4, 4
- Pantothenate and CoA biosynthesis rn01100 Metabolic pathways rn01240 Biosynthesis of cofactors MODULE M00120 Coenzyme A biosynthesis, pantothenate => CoA: 4, 24
- Terpenoid backbone biosynthesis rn01100 Metabolic pathways rn01110 Biosynthesis of secondary metabolites MODULE M00095 C5 isoprenoid biosynthesis, mevalonate pathway: 4, 8
- Glycolysis / Gluconeogenesis rn00030 Pentose phosphate pathway rn00051 Fructose and mannose metabolism rn01100 Metabolic pathways rn01110 Biosynthesis of secondary metabolites rn01120 Microbial metabolism in diverse environments rn01200 Carbon metabolism MODULE M00003 Gluconeogenesis, oxaloacetate => fructose-6P: 4, 10
- Alanine, aspartate and glutamate metabolism rn00650 Butanoate metabolism rn01100 Metabolic pathways rn01120 Microbial metabolism in diverse environments MODULE M00027 GABA (gamma-Aminobutyrate) shunt: 4, 26
- Galactose metabolism rn00520 Amino sugar and nucleotide sugar metabolism rn01100 Metabolic pathways rn01250 Biosynthesis of nucleotide sugars MODULE M00554 Nucleotide sugar biosynthesis, galactose => UDP-galactose M00632 Galactose degradation, Leloir pathway, galactose => alpha-D-glucose-1P: 4, 6
- Glutathione metabolism rn01100 Metabolic pathways rn01240 Biosynthesis of cofactors MODULE M00118 Glutathione biosynthesis, glutamate => glutathione: 4, 10
- Glycine, serine and threonine metabolism rn00630 Glyoxylate and dicarboxylate metabolism rn01100 Metabolic pathways rn01110 Biosynthesis of secondary metabolites rn01200 Carbon metabolism MODULE M00532 Photorespiration: 4, 12
- Glycine, serine and threonine metabolism rn01100 Metabolic pathways rn01110 Biosynthesis of secondary metabolites rn01120 Microbial metabolism in diverse environments rn01230 Biosynthesis of amino acids MODULE M00018 Threonine biosynthesis, aspartate => homoserine => threonine: 4, 10
- Pyruvate metabolism rn00630 Glyoxylate and dicarboxylate metabolism rn01100 Metabolic pathways rn01110 Biosynthesis of secondary metabolites rn01120 Microbial metabolism in diverse environments rn01200 Carbon metabolism MODULE M00012 Glyoxylate cycle: 4, 8
- Carbon fixation in photosynthetic organisms rn01100 Metabolic pathways rn01120 Microbial metabolism in diverse environments rn01200 Carbon metabolism MODULE M00165 Reductive pentose phosphate cycle (Calvin cycle) M00166 Reductive pentose phosphate cycle, ribulose-5P => glyceraldehyde-3P: 4, 28
- Riboflavin metabolism rn01100 Metabolic pathways rn01110 Biosynthesis of secondary metabolites rn01240 Biosynthesis of cofactors MODULE M00125 Riboflavin biosynthesis, plants and bacteria, GTP => riboflavin/FMN/FAD: 4, 8
- Phenylpropanoid biosynthesis rn00941 Flavonoid biosynthesis rn00945 Stilbenoid, diarylheptanoid and gingerol biosynthesis rn01110 Biosynthesis of secondary metabolites: 4, 14
- Glycine, serine and threonine metabolism rn00561 Glycerolipid metabolism rn00630 Glyoxylate and dicarboxylate metabolism rn01100 Metabolic pathways rn01110 Biosynthesis of secondary metabolites rn01200 Carbon metabolism MODULE M00532 Photorespiration: 3, 4
- Sulfur metabolism rn01100 Metabolic pathways rn01120 Microbial metabolism in diverse environments: 3, 2
- Glycolysis / Gluconeogenesis rn00030 Pentose phosphate pathway rn00051 Fructose and mannose metabolism rn01100 Metabolic pathways rn01110 Biosynthesis of secondary metabolites rn01120 Microbial metabolism in diverse environments: 3, 25
- Fatty acid biosynthesis rn00254 Aflatoxin biosynthesis rn00620 Pyruvate metabolism rn00640 Propanoate metabolism rn00720 Carbon fixation pathways in prokaryotes rn01100 Metabolic pathways rn01110 Biosynthesis of secondary metabolites rn01120 Microbial metabolism in diverse environments rn01200 Carbon metabolism rn01212 Fatty acid metabolism MODULE M00082 Fatty acid biosynthesis, initiation M00375 Hydroxypropionate-hydroxybutylate cycle M00376 3-Hydroxypropionate bi-cycle: 3, 40
- Purine metabolism rn01100 Metabolic pathways rn01110 Biosynthesis of secondary metabolites rn01232 Nucleotide metabolism MODULE M00958 Adenine ribonucleotide degradation, AMP => Urate: 3, 15
- Alanine, aspartate and glutamate metabolism rn00460 Cyanoamino acid metabolism rn01100 Metabolic pathways rn01110 Biosynthesis of secondary metabolites rn01230 Biosynthesis of amino acids: 3, 19
- Alanine, aspartate and glutamate metabolism rn01100 Metabolic pathways rn01110 Biosynthesis of secondary metabolites rn01230 Biosynthesis of amino acids: 3, 19
- Citrate cycle (TCA cycle) rn00720 Carbon fixation pathways in prokaryotes rn01100 Metabolic pathways rn01110 Biosynthesis of secondary metabolites rn01120 Microbial metabolism in diverse environments rn01200 Carbon metabolism MODULE M00173 Reductive citrate cycle (Arnon-Buchanan cycle): 3, 23
- Valine, leucine and isoleucine degradation rn00290 Valine, leucine and isoleucine biosynthesis rn00966 Glucosinolate biosynthesis rn01100 Metabolic pathways rn01110 Biosynthesis of secondary metabolites rn01210 2-Oxocarboxylic acid metabolism rn01230 Biosynthesis of amino acids MODULE M00036 Leucine degradation, leucine => acetoacetate + acetyl-CoA: 3, 28
- Glyoxylate and dicarboxylate metabolism rn01110 Biosynthesis of secondary metabolites rn01200 Carbon metabolism MODULE M00532 Photorespiration: 3, 9
- Amino sugar and nucleotide sugar metabolism rn01250 Biosynthesis of nucleotide sugars: 3, 65
- Glycolysis / Gluconeogenesis rn00030 Pentose phosphate pathway rn01100 Metabolic pathways rn01110 Biosynthesis of secondary metabolites rn01120 Microbial metabolism in diverse environments MODULE M00004 Pentose phosphate pathway (Pentose phosphate cycle): 3, 31
- Arginine biosynthesis rn00250 Alanine, aspartate and glutamate metabolism rn00430 Taurine and hypotaurine metabolism rn00910 Nitrogen metabolism rn01100 Metabolic pathways rn01120 Microbial metabolism in diverse environments: 3, 17
- Arginine biosynthesis rn00250 Alanine, aspartate and glutamate metabolism rn01100 Metabolic pathways: 3, 51
- Glyoxylate and dicarboxylate metabolism rn01100 Metabolic pathways rn01120 Microbial metabolism in diverse environments: 3, 16
- Biosynthesis of unsaturated fatty acids: 3, 4
- Fructose and mannose metabolism rn00520 Amino sugar and nucleotide sugar metabolism rn01100 Metabolic pathways rn01250 Biosynthesis of nucleotide sugars: 3, 8
- Thiamine metabolism rn01100 Metabolic pathways rn01240 Biosynthesis of cofactors MODULE M00899 Thiamine salvage pathway, HMP/HET => TMP: 3, 6
- Purine metabolism rn00250 Alanine, aspartate and glutamate metabolism rn01100 Metabolic pathways rn01110 Biosynthesis of secondary metabolites MODULE M00048 De novo purine biosynthesis, PRPP + glutamine => IMP: 3, 11
- Ascorbate and aldarate metabolism rn00520 Amino sugar and nucleotide sugar metabolism rn01100 Metabolic pathways rn01110 Biosynthesis of secondary metabolites rn01240 Biosynthesis of cofactors rn01250 Biosynthesis of nucleotide sugars MODULE M00114 Ascorbate biosynthesis, plants, fructose-6P => ascorbate: 3, 11
- Purine metabolism rn01100 Metabolic pathways rn01232 Nucleotide metabolism MODULE M00958 Adenine ribonucleotide degradation, AMP => Urate: 3, 5
- Ascorbate and aldarate metabolism rn00520 Amino sugar and nucleotide sugar metabolism rn01100 Metabolic pathways rn01250 Biosynthesis of nucleotide sugars: 3, 11
- Glycine, serine and threonine metabolism rn00680 Methane metabolism rn01100 Metabolic pathways rn01110 Biosynthesis of secondary metabolites rn01120 Microbial metabolism in diverse environments rn01200 Carbon metabolism rn01230 Biosynthesis of amino acids MODULE M00020 Serine biosynthesis, glycerate-3P => serine: 3, 5
- Purine metabolism rn01100 Metabolic pathways rn01120 Microbial metabolism in diverse environments MODULE M00546 Purine degradation, xanthine => urea M00958 Adenine ribonucleotide degradation, AMP => Urate M00959 Guanine ribonucleotide degradation, GMP => Urate: 3, 7
- Citrate cycle (TCA cycle) rn00640 Propanoate metabolism rn00720 Carbon fixation pathways in prokaryotes rn01100 Metabolic pathways rn01110 Biosynthesis of secondary metabolites rn01120 Microbial metabolism in diverse environments rn01200 Carbon metabolism MODULE M00009 Citrate cycle (TCA cycle, Krebs cycle) M00011 Citrate cycle, second carbon oxidation, 2-oxoglutarate => oxaloacetate M00173 Reductive citrate cycle (Arnon-Buchanan cycle) M00374 Dicarboxylate-hydroxybutyrate cycle M00620 Incomplete reductive citrate cycle, acetyl-CoA => oxoglutarate: 3, 14
- Sulfur metabolism rn01100 Metabolic pathways rn01120 Microbial metabolism in diverse environments MODULE M00176 Assimilatory sulfate reduction, sulfate => H2S: 3, 6
- Porphyrin metabolism rn01100 Metabolic pathways rn01110 Biosynthesis of secondary metabolites rn01240 Biosynthesis of cofactors MODULE M00121 Heme biosynthesis, plants and bacteria, glutamate => heme M00868 Heme biosynthesis, animals and fungi, glycine => heme M00926 Heme biosynthesis, bacteria, glutamyl-tRNA => coproporphyrin III => heme: 3, 9
- Tyrosine metabolism rn00643 Styrene degradation rn01100 Metabolic pathways rn01120 Microbial metabolism in diverse environments MODULE M00044 Tyrosine degradation, tyrosine => homogentisate: 3, 6
- beta-Alanine metabolism rn00640 Propanoate metabolism rn01100 Metabolic pathways rn01200 Carbon metabolism MODULE M00013 Malonate semialdehyde pathway, propanoyl-CoA => acetyl-CoA: 3, 0
- Tryptophan metabolism rn01100 Metabolic pathways: 3, 4
- Taurine and hypotaurine metabolism rn00620 Pyruvate metabolism rn00680 Methane metabolism rn00720 Carbon fixation pathways in prokaryotes rn01100 Metabolic pathways rn01120 Microbial metabolism in diverse environments rn01200 Carbon metabolism MODULE M00357 Methanogenesis, acetate => methane M00579 Phosphate acetyltransferase-acetate kinase pathway, acetyl-CoA => acetate: 2, 2
- Glyoxylate and dicarboxylate metabolism rn00680 Methane metabolism rn01100 Metabolic pathways rn01120 Microbial metabolism in diverse environments rn01200 Carbon metabolism: 2, 6
- Glycolysis / Gluconeogenesis rn00030 Pentose phosphate pathway rn01100 Metabolic pathways rn01120 Microbial metabolism in diverse environments rn01200 Carbon metabolism MODULE M00308 Semi-phosphorylative Entner-Doudoroff pathway, gluconate => glycerate-3P M00633 Semi-phosphorylative Entner-Doudoroff pathway, gluconate/galactonate => glycerate-3P: 2, 6
- Lysine biosynthesis rn00310 Lysine degradation rn01100 Metabolic pathways rn01110 Biosynthesis of secondary metabolites rn01120 Microbial metabolism in diverse environments rn01210 2-Oxocarboxylic acid metabolism rn01230 Biosynthesis of amino acids MODULE M00030 Lysine biosynthesis, AAA pathway, 2-oxoglutarate => 2-aminoadipate => lysine M00032 Lysine degradation, lysine => saccharopine => acetoacetyl-CoA M00960 Lysine degradation, bacteria, L-lysine => D-lysine => succinate: 2, 0
- Pantothenate and CoA biosynthesis rn01100 Metabolic pathways rn01110 Biosynthesis of secondary metabolites rn01240 Biosynthesis of cofactors MODULE M00119 Pantothenate biosynthesis, valine/L-aspartate => pantothenate M00913 Pantothenate biosynthesis, 2-oxoisovalerate/spermine => pantothenate M00914 Coenzyme A biosynthesis, archaea, 2-oxoisovalerate => 4-phosphopantoate => CoA: 2, 0
- Valine, leucine and isoleucine biosynthesis rn00620 Pyruvate metabolism rn01100 Metabolic pathways rn01110 Biosynthesis of secondary metabolites rn01210 2-Oxocarboxylic acid metabolism rn01230 Biosynthesis of amino acids MODULE M00432 Leucine biosynthesis, 2-oxoisovalerate => 2-oxoisocaproate: 2, 16
- Lysine degradation rn00380 Tryptophan metabolism rn01100 Metabolic pathways rn01110 Biosynthesis of secondary metabolites MODULE M00032 Lysine degradation, lysine => saccharopine => acetoacetyl-CoA: 2, 0
- Metabolic pathways rn01110 Biosynthesis of secondary metabolites rn01120 Microbial metabolism in diverse environments rn01200 Carbon metabolism: 2, 0
- Glyoxylate and dicarboxylate metabolism rn00650 Butanoate metabolism rn01100 Metabolic pathways rn01120 Microbial metabolism in diverse environments rn01200 Carbon metabolism MODULE M00373 Ethylmalonyl pathway: 2, 12
- Ubiquinone and other terpenoid-quinone biosynthesis rn00940 Phenylpropanoid biosynthesis rn01100 Metabolic pathways rn01110 Biosynthesis of secondary metabolites MODULE M00039 Monolignol biosynthesis, phenylalanine/tyrosine => monolignol M00137 Flavanone biosynthesis, phenylalanine => naringenin: 2, 52
- Glycolysis / Gluconeogenesis rn00020 Citrate cycle (TCA cycle) rn00620 Pyruvate metabolism rn01100 Metabolic pathways rn01110 Biosynthesis of secondary metabolites rn01120 Microbial metabolism in diverse environments MODULE M00003 Gluconeogenesis, oxaloacetate => fructose-6P: 2, 12
- Cysteine and methionine metabolism rn01100 Metabolic pathways MODULE M00035 Methionine degradation: 2, 8
- Sulfur metabolism rn01100 Metabolic pathways: 2, 22
- Glycolysis / Gluconeogenesis rn01100 Metabolic pathways rn01110 Biosynthesis of secondary metabolites rn01120 Microbial metabolism in diverse environments: 2, 22
- Lysine degradation rn01100 Metabolic pathways rn01110 Biosynthesis of secondary metabolites rn01120 Microbial metabolism in diverse environments MODULE M00032 Lysine degradation, lysine => saccharopine => acetoacetyl-CoA: 2, 0
- Phenylalanine, tyrosine and tryptophan biosynthesis rn00405 Phenazine biosynthesis rn01100 Metabolic pathways rn01110 Biosynthesis of secondary metabolites rn01230 Biosynthesis of amino acids MODULE M00023 Tryptophan biosynthesis, chorismate => tryptophan: 2, 14
- Arginine and proline metabolism rn01100 Metabolic pathways rn01110 Biosynthesis of secondary metabolites MODULE M00133 Polyamine biosynthesis, arginine => agmatine => putrescine => spermidine: 2, 6
- Arginine biosynthesis rn00250 Alanine, aspartate and glutamate metabolism rn01100 Metabolic pathways rn01110 Biosynthesis of secondary metabolites rn01230 Biosynthesis of amino acids MODULE M00029 Urea cycle M00844 Arginine biosynthesis, ornithine => arginine M00845 Arginine biosynthesis, glutamate => acetylcitrulline => arginine: 2, 8
- Alanine, aspartate and glutamate metabolism rn00460 Cyanoamino acid metabolism rn01100 Metabolic pathways rn01110 Biosynthesis of secondary metabolites: 2, 14